One subsystem of ER (cumbof/muODE), a genome-scale metabolic model of an organism or community that the file does not name: 22 reactions and 1 gene.

1. Succinyl-CoA:acetyl-CoA C-acyltransferase, EC 2.3.1.16, 2.3.1.9
   CoA + 3-Oxoadipyl-CoA -> Acetyl-CoA + Succinyl-CoA  (cytosol)
   Genes: CP001107_1_636

2. Acetyl-CoA:acetyl-CoA C-acetyltransferase, EC 2.3.1.16, 2.3.1.9
   2 Acetyl-CoA <-> CoA + Acetoacetyl-CoA  (cytosol)
   Genes: CP001107_1_636

3. acetyl-CoA:propanoyl-CoA 2-C-acetyltransferase, EC 2.3.1.16, 2.3.1.9
   Acetyl-CoA + Propionyl-CoA <-> CoA + 2-Methylacetoacetyl-CoA  (cytosol)
   Genes: CP001107_1_636

4. butanoyl-CoA:acetyl-CoA C-butanoyltransferase, EC 2.3.1.16, 2.3.1.9
   Acetyl-CoA + Butyryl-CoA <-> CoA + 3-Oxohexanoyl-CoA  (cytosol)
   Genes: CP001107_1_636

5. Octanoyl-CoA:acetyl-CoA C-acyltransferase, EC 2.3.1.16, 2.3.1.9
   Acetyl-CoA + Octanoyl-CoA <-> CoA + 3-Oxodecanoyl-CoA  (cytosol)
   Genes: CP001107_1_636

6. myristoyl-CoA:acetylCoA C-myristoyltransferase, EC 2.3.1.16, 2.3.1.9
   Acetyl-CoA + Myristoyl-CoA <-> CoA + 3-Oxopalmitoyl-CoA  (cytosol)
   Genes: CP001107_1_636

7. Decanoyl-CoA:acetyl-CoA C-acyltransferase, EC 2.3.1.16, 2.3.1.9
   Acetyl-CoA + Decanoyl-CoA <-> CoA + 3-Oxododecanoyl-CoA  (cytosol)
   Genes: CP001107_1_636

8. Hexanoyl-CoA:acetyl-CoA C-acyltransferase, EC 2.3.1.16, 2.3.1.9
   Acetyl-CoA + Hexanoyl-CoA <-> CoA + 3-Oxooctanoyl-CoA  (cytosol)
   Genes: CP001107_1_636

9. rxn03796, EC 2.3.1.16, 2.3.1.9
   CoA + Benzoyl acetyl-CoA <-> H+ + Acetyl-CoA + Benzoyl-CoA  (cytosol)
   Genes: CP001107_1_636

10. Acyl-CoA:acetyl-CoA C-acyltransferase, EC 2.3.1.16, 2.3.1.9
   Acetyl-CoA + Acyl-CoA <-> CoA + 3-Oxoacyl-CoA  (cytosol)
   Genes: CP001107_1_636

11. Lauroyl-CoA:acetyl-CoA C-acyltransferase, EC 2.3.1.16, 2.3.1.9
   Acetyl-CoA + Lauroyl-CoA <-> CoA + 3-Oxotetradecanoyl-CoA  (cytosol)
   Genes: CP001107_1_636

12. rxn07681, EC 2.3.1.16, 2.3.1.9
   Acetyl-CoA + OPC6-CoA <-> CoA + 3-Oxo-OPC8-CoA  (cytosol)
   Genes: CP001107_1_636

13. rxn07685, EC 2.3.1.16, 2.3.1.9
   Acetyl-CoA + OPC4-CoA <-> CoA + 3-Oxo-OPC6-CoA  (cytosol)
   Genes: CP001107_1_636

14. rxn07689, EC 2.3.1.16, 2.3.1.9
   Acetyl-CoA + (+)-7-Isojasmonic acid CoA <-> CoA + 3-Oxo-OPC4-CoA  (cytosol)
   Genes: CP001107_1_636

15. rxn07727, EC 2.3.1.16, 2.3.1.9
   Acetyl-CoA + (4Z,7Z,10Z,13Z,16Z,19Z)-Docosahexaenoyl-CoA <-> CoA + (6Z,9Z,12Z,15Z,18Z,21Z)-3-Oxotetracosahexa-6,9,12,15,18,21-enoyl-CoA  (cytosol)
   Genes: CP001107_1_636

16. rxn07743, EC 2.3.1.16, 2.3.1.9
   Acetyl-CoA + (4Z,7Z,10Z,13Z,16Z)-Docosapentaenoyl-CoA <-> CoA + (6Z,9Z,12Z,15Z,18Z)-3-Oxotetracosapenta-6,9,12,15,18-enoyl-CoA  (cytosol)
   Genes: CP001107_1_636

17. 7-methyl-3-oxo-6-octenoyl-CoA:acetyl-CoA C-acyltransferase, EC 2.3.1.16, 2.3.1.9
   CoA + 7-Methyl-3-oxo-6-octenoyl-CoA <-> Acetyl-CoA + 5-Methylhex-4-enoyl-CoA  (cytosol)
   Genes: CP001107_1_636

18. 3-methylcrotonyl-CoA:acetyl-CoA C-acyltransferase, EC 2.3.1.16, 2.3.1.9
   CoA + 5-Methyl-3-oxo-4-hexenoyl-CoA <-> H+ + Acetyl-CoA + Dimethylacryloyl-CoA  (cytosol)
   Genes: CP001107_1_636

19. Isopentenyl-diphosphate delta3-delta2-isomerase, EC 5.3.3.2
   Isopentenyldiphosphate <-> DMAPP  (cytosol)

20. acetyl-CoA C-acyltransferase, putative / 3-ketoacyl-CoA thiolase, putative, EC 2.3.1.16, 2.3.1.9
   CoA + 3alpha,7alpha-Dihydroxy-5beta-24-oxocholestanoyl-CoA -> Propionyl-CoA + Chenodeoxyglycocholoyl-CoA  (cytosol)
   Genes: CP001107_1_636

21. 3-ketoacyl-CoA thiolase, EC 2.3.1.16, 2.3.1.9
   CoA + 3-Oxostearoyl-CoA -> H+ + Acetyl-CoA + Palmitoyl-CoA  (cytosol)
   Genes: CP001107_1_636

22. Isopentenyl phosphate isomerase, EC 5.3.3.2
   Isopentenyl phosphate <-> DMAP  (cytosol)

Subsystem: isoprene biosynthesis II (engineered)